# Pantothenate and CoA biosynthesis - Streptococcus agalactiae COH1
KEGG pathway sagt00770
Organism: Streptococcus agalactiae COH1 (Prokaryotes > Bacteria > Bacilli > Streptococcus)
Genes are placed on KEGG's reference pathway by orthology. The organism may not use every step.
Class: Metabolism > Metabolism of cofactors and vitamins

Coenzyme A biosynthesis, pantothenate => CoA (module M00120, complete in this genome)
(1) Pantothenate => D-4'-Phosphopantothenate. ATP + Pantothenate <=> ADP + D-4'-Phosphopantothenate (R03018, EC 2.7.1.33). Catalysed by type I pantothenate kinase: GBSCOH1_0850.
(2) D-4'-Phosphopantothenate => (R)-4'-Phosphopantothenoyl-L-cysteine. CTP + D-4'-Phosphopantothenate + L-Cysteine <=> CMP + Diphosphate + (R)-4'-Phosphopantothenoyl-L-cysteine (R04231, EC 6.3.2.5). Catalysed by phosphopantothenate---cysteine ligase (CTP): GBSCOH1_0972.
(3) (R)-4'-Phosphopantothenoyl-L-cysteine => Pantetheine 4'-phosphate. (R)-4'-Phosphopantothenoyl-L-cysteine <=> Pantetheine 4'-phosphate + CO2 (R03269, EC 4.1.1.36). Catalysed by phosphopantothenoylcysteine decarboxylase: GBSCOH1_0973.
(4) Pantetheine 4'-phosphate <=> Dephospho-CoA. ATP + Pantetheine 4'-phosphate <=> Diphosphate + Dephospho-CoA (R03035, EC 2.7.7.3). Catalysed by pantetheine-phosphate adenylyltransferase: GBSCOH1_0438.
(5) Dephospho-CoA => CoA. ATP + Dephospho-CoA <=> ADP + CoA (R00130, EC 2.7.1.24). Catalysed by dephospho-CoA kinase: GBSCOH1_1349.

Further reactions
- 2-Dehydropantoate <=> (R)-Pantoate. (R)-Pantoate + NADP+ <=> 2-Dehydropantoate + NADPH + H+ (R02472, EC 1.1.1.169). Catalysed by 2-dehydropantoate 2-reductase: GBSCOH1_1212.
- L-Valine <=> 3-Methyl-2-oxobutanoic acid. L-Valine + 2-Oxoglutarate <=> 3-Methyl-2-oxobutanoic acid + L-Glutamate (R01214, EC 2.6.1.42). Catalysed by branched-chain amino acid aminotransferase: GBSCOH1_1058.
- CoA + Apo-[acyl-carrier protein] => Acyl-carrier protein + Adenosine 3',5'-bisphosphate. CoA + Apo-[acyl-carrier protein] <=> Adenosine 3',5'-bisphosphate + Acyl-carrier protein (R01625, EC 2.7.8.7). Catalysed by holo-[acyl-carrier protein] synthase: GBSCOH1_1536.
- Pyruvate => (S)-2-Acetolactate. (S)-2-Acetolactate + CO2 <=> 2 Pyruvate (R00226, EC 2.2.1.6). Catalysed by acetolactate synthase I/II/III large subunit: GBSCOH1_1098.
- Pantetheine => Pantetheine 4'-phosphate. ATP + Pantetheine <=> ADP + Pantetheine 4'-phosphate (R02971, EC 2.7.1.33). Catalysed by type I pantothenate kinase: GBSCOH1_0850.
- N-((R)-Pantothenoyl)-L-cysteine => (R)-4'-Phosphopantothenoyl-L-cysteine. ATP + N-((R)-Pantothenoyl)-L-cysteine <=> ADP + (R)-4'-Phosphopantothenoyl-L-cysteine (R04391, EC 2.7.1.33). Catalysed by type I pantothenate kinase: GBSCOH1_0850.

Modules complete in this genome
- Coenzyme A biosynthesis, pantothenate => CoA (M00120)
